A KEGG organism pathway
Organism: Klebsiella aerogenes EA1509E (Prokaryotes > Bacteria > Enterobacteria > Klebsiella) (part 10 of 11)
Derived from the reference map by orthology, which does not show that the pathway is active here.

[Further reactions]
- 3,4-Dihydroxyphenylethyleneglycol <=> 3-Methoxy-4-hydroxyphenylethyleneglycol. S-Adenosyl-L-methionine + 3,4-Dihydroxyphenylethyleneglycol <=> S-Adenosyl-L-homocysteine + 3-Methoxy-4-hydroxyphenylethyleneglycol (R04881, EC 2.1.1.6). Catalysed by catechol O-methyltransferase: CCG29793.
- 3,4-Dihydroxymandelate <=> 3-Methoxy-4-hydroxymandelate. S-Adenosyl-L-methionine + 3,4-Dihydroxymandelate <=> S-Adenosyl-L-homocysteine + 3-Methoxy-4-hydroxymandelate (R04887, EC 2.1.1.6). Catalysed by catechol O-methyltransferase: CCG29793.
- L-Noradrenaline <=> L-Normetanephrine. S-Adenosyl-L-methionine + L-Noradrenaline <=> S-Adenosyl-L-homocysteine + L-Normetanephrine (R02534, EC 2.1.1.6). Catalysed by catechol O-methyltransferase: CCG29793.
- Creatinine <=> N-Methylhydantoin. Creatinine + H2O <=> N-Methylhydantoin + Ammonia (R02922, EC 3.5.4.21). Catalysed by cytosine/creatinine deaminase: CCG32973.
- L-Glutamate 5-semialdehyde <=> L-Glutamate. L-Glutamate 5-semialdehyde + NAD+ + H2O <=> L-Glutamate + NADH + H+ (R00245, EC 1.2.1.88). Catalysed by RHH-type transcriptional regulator, proline utilization regulon repressor / proline dehydrogenase / delta 1-pyrroline-5-carboxylate dehydrogenase: CCG30697.
- 3'-Phosphoadenylyl sulfate <=> Adenylyl sulfate. 3'-Phosphoadenylyl sulfate + H2O <=> Adenylyl sulfate + Orthophosphate (R00508, EC 3.1.3.7). Catalysed by 3'(2'), 5'-bisphosphate nucleotidase: CCG32136.
- D-Galactose <=> D-Tagatose (R13545, EC 5.3.1.4). Catalysed by L-arabinose isomerase: CCG31768.
- Lactose <=> alpha-D-Glucose + D-Galactose. Lactose + H2O <=> alpha-D-Glucose + D-Galactose (R01678, EC 3.2.1.23). Catalysed by beta-galactosidase: CCG30193; evolved beta-galactosidase subunit alpha: CCG33213; evolved beta-galactosidase subunit beta: CCG33212.
- Raffinose <=> Sucrose. Raffinose + H2O <=> D-Galactose + Sucrose (R01103, EC 3.2.1.22). Catalysed by alpha-galactosidase: CCG32235.
- Raffinose <=> Melibiose. Raffinose + H2O <=> Melibiose + D-Fructose (R02410, EC 3.2.1.26). Catalysed by beta-fructofuranosidase: CCG30811, CCG33544.
- Melibiose <=> D-Glucose. Melibiose + H2O <=> D-Galactose + D-Glucose (R01101, EC 3.2.1.22). Catalysed by alpha-galactosidase: CCG32235.
- Stachyose <=> D-Gal alpha 1->6D-Gal alpha 1->6D-Glucose. Stachyose + H2O <=> D-Gal alpha 1->6D-Gal alpha 1->6D-Glucose + D-Fructose (R03635, EC 3.2.1.26). Catalysed by beta-fructofuranosidase: CCG30811, CCG33544.
- D-Gal alpha 1->6D-Gal alpha 1->6D-Glucose <=> D-Galactose. D-Gal alpha 1->6D-Gal alpha 1->6D-Glucose + H2O <=> D-Galactose + Melibiose (R05549, EC 3.2.1.22). Catalysed by alpha-galactosidase: CCG32235.
- Raffinose <=> Stachyose. Stachyose + H2O <=> Raffinose + D-Galactose (R03634, EC 3.2.1.22). Catalysed by alpha-galactosidase: CCG32235.
- sn-Glycerol 3-phosphate <=> Glycerone phosphate. sn-Glycerol 3-phosphate + NAD+ <=> Glycerone phosphate + NADH + H+ (R00842, EC 1.1.1.94). Catalysed by glycerol-3-phosphate dehydrogenase (NAD(P)+): CCG32752.
- sn-Glycerol 3-phosphate <=> Glycerone phosphate. sn-Glycerol 3-phosphate + NADP+ <=> Glycerone phosphate + NADPH + H+ (R00844, EC 1.1.1.94). Catalysed by glycerol-3-phosphate dehydrogenase (NAD(P)+): CCG32752.
- sn-Glycerol 3-phosphate <=> Glycerol. ATP + Glycerol <=> ADP + sn-Glycerol 3-phosphate (R00847, EC 2.7.1.30). Catalysed by glycerol kinase: CCG31256, CCG32699.
- sn-Glycerol 3-phosphate <=> Glycerone phosphate. sn-Glycerol 3-phosphate + FAD <=> Glycerone phosphate + FADH2 (R00848, EC 1.1.5.3). Catalysed by glycerol-3-phosphate dehydrogenase: CCG28966, CCG32924; glycerol-3-phosphate dehydrogenase subunit B: CCG28965; glycerol-3-phosphate dehydrogenase subunit C: CCG28964.
- sn-Glycerol 3-phosphate <=> 1-Acyl-sn-glycerol 3-phosphate. Acyl phosphate + sn-Glycerol 3-phosphate <=> 1-Acyl-sn-glycerol 3-phosphate + Orthophosphate (R12241, EC 2.3.1.275). Catalysed by acyl phosphate:glycerol-3-phosphate acyltransferase: CCG33253.
- 1-Organyl-2-lyso-sn-glycero-3-phosphocholine <=> 1-Radyl-2-acyl-sn-glycero-3-phosphocholine. 1-Radyl-2-acyl-sn-glycero-3-phosphocholine + H2O <=> 1-Organyl-2-lyso-sn-glycero-3-phosphocholine + Carboxylate (R07387, EC 3.1.1.4). Catalysed by phospholipase A1/A2: Phospholipase.
- 1,2-Diacyl-sn-glycerol <=> Phosphatidate. ATP + 1,2-Diacyl-sn-glycerol <=> ADP + Phosphatidate (R02240, EC 2.7.1.107). Catalysed by diacylglycerol kinase (ATP): CCG32310.
- N-Acetyl-D-glucosamine 6-phosphate <=> D-Glucosamine 6-phosphate. N-Acetyl-D-glucosamine 6-phosphate + H2O <=> D-Glucosamine 6-phosphate + Acetate (R02059, EC 3.5.1.25). Catalysed by N-acetylglucosamine-6-phosphate deacetylase: CCG31173.
- N-Acetyl-D-glucosamine 6-phosphate <=> N-Acetyl-D-mannosamine 6-phosphate (R02087, EC 5.1.3.9). Catalysed by N-acylglucosamine-6-phosphate 2-epimerase: CCG33331.
- N-Acetyl-D-glucosamine 6-phosphate <=> N-Acetylmuramic acid 6-phosphate. (R)-Lactate + N-Acetyl-D-glucosamine 6-phosphate <=> N-Acetylmuramic acid 6-phosphate + H2O (R08555, EC 4.2.1.126). Catalysed by N-acetylmuramic acid 6-phosphate etherase: CCG30243, CCG32668.
- 3-(Methylthio)propanoate <=> 1,2-Dihydroxy-5-(methylthio)pent-1-en-3-one. 1,2-Dihydroxy-5-(methylthio)pent-1-en-3-one + Oxygen <=> 3-(Methylthio)propanoate + Formate + CO (R07363, EC 1.13.11.53). Catalysed by 1,2-dihydroxy-3-keto-5-methylthiopentene dioxygenase: CCG31225.
- Phytic acid <=> Inositol 1,2,3,5,6-pentakisphosphate. Phytic acid + H2O <=> Inositol 1,2,3,5,6-pentakisphosphate + Orthophosphate (R03372, EC 3.1.3.26). Catalysed by 4-phytase / acid phosphatase: CCG33480.
- Lactosylceramide <=> Globotriaosylceramide. H2O + Globotriaosylceramide <=> D-Galactose + Lactosylceramide (R05961, EC 3.2.1.22). Catalysed by alpha-galactosidase: CCG32235.
- Globotriaosylceramide <=> Globoside. H2O + Globoside <=> N-Acetyl-D-galactosamine + Globotriaosylceramide (R05963, EC 3.2.1.52). Catalysed by hexosaminidase: CCG32097.
- GM3 <=> GM2. GM2 + H2O <=> GM3 + N-Acetyl-D-galactosamine (R06004, EC 3.2.1.52). Catalysed by hexosaminidase: CCG32097.
- 4-(4-Deoxy-alpha-D-gluc-4-enuronosyl)-D-galacturonate <=> 5-Dehydro-4-deoxy-D-glucuronate. 4-(4-Deoxy-alpha-D-gluc-4-enuronosyl)-D-galacturonate <=> 2 5-Dehydro-4-deoxy-D-glucuronate (R04382, EC 4.2.2.6). Catalysed by oligogalacturonide lyase: CCG30514.
- 5-Dehydro-4-deoxy-D-glucuronate <=> (4S)-4,6-Dihydroxy-2,5-dioxohexanoate (R04383, EC 5.3.1.17). Catalysed by 4-deoxy-L-threo-5-hexosulose-uronate ketol-isomerase: CCG31341.
- Digalacturonate <=> 4-Deoxy-L-threo-hex-4-enopyranuronate. Digalacturonate <=> 4-Deoxy-L-threo-hex-4-enopyranuronate + D-Galacturonate (R13198, EC 4.2.2.6). Catalysed by oligogalacturonide lyase: CCG30514.
- 4-Deoxy-L-threo-hex-4-enopyranuronate <=> 5-Dehydro-4-deoxy-D-glucuronate (R13196, EC 4.2.99.25). Catalysed by unsaturated pyranuronate lyase: CCG30515.
- CDP-diacylglycerol <=> Phosphatidylglycerophosphate. CDP-diacylglycerol + sn-Glycerol 3-phosphate <=> CMP + Phosphatidylglycerophosphate (R01801, EC 2.7.8.5). Catalysed by CDP-diacylglycerol---glycerol-3-phosphate 3-phosphatidyltransferase: CCG29353.
- Phosphatidylglycerophosphate <=> Phosphatidylglycerol. Phosphatidylglycerophosphate + H2O <=> Phosphatidylglycerol + Orthophosphate (R02029, EC 3.1.3.27). Catalysed by phosphatidylglycerophosphatase A: CCG31465; phosphatidylglycerophosphatase B: CCG29671.
- D-Glucose 6-phosphate <=> D-Glucose. ATP + D-Glucose <=> ADP + D-Glucose 6-phosphate (R00299, EC 2.7.1.2). Catalysed by glucokinase: CCG28869.
- D-Glucose 6-phosphate <=> D-Fructose 6-phosphate (R00771, EC 5.3.1.9). Catalysed by glucose-6-phosphate isomerase: CCG32327.
- Lactosylceramide <=> Glucosylceramide. Lactosylceramide + H2O <=> Glucosylceramide + D-Galactose (R03355, EC 3.2.1.23). Catalysed by beta-galactosidase: CCG30193.
- Lactosylceramide sulfate <=> Gangliotriaosylceramide-II3 sulfate. Gangliotriaosylceramide-II3 sulfate + H2O <=> Lactosylceramide sulfate + N-Acetyl-D-galactosamine (R12963, EC 3.2.1.52). Catalysed by hexosaminidase: CCG32097.
- Glutathione <=> Cys-Gly. Glutathione + H2O <=> Cys-Gly + L-Glutamate (R00494, EC 3.4.19.13). Catalysed by gamma-glutamyltranspeptidase / glutathione hydrolase: CCG32909.
- Cys-Gly <=> Glycine + L-Cysteine. Cys-Gly + H2O <=> L-Cysteine + Glycine (R00899, EC 3.4.11.1, 3.4.11.2, 3.4.11.23, 3.4.13.-). Catalysed by leucyl aminopeptidase: CCG32085; aminopeptidase N: CCG30908; dipeptidase D: CCG31518; PepB aminopeptidase: CCG33971.
- Glutathione <=> (5-L-Glutamyl)-L-amino acid. Glutathione + L-Amino acid <=> Cys-Gly + (5-L-Glutamyl)-L-amino acid (R01262, EC 2.3.2.2). Catalysed by gamma-glutamyltranspeptidase / glutathione hydrolase: CCG32909.
- Glutathione <=> R-S-Glutathione. RX + Glutathione <=> Halide + R-S-Glutathione (R03522, EC 2.5.1.18). Catalysed by glutathione S-transferase: CCG28921, CCG30310, CCG31010, CCG32278, CCG32832.
- R-S-Glutathione <=> R-S-Cysteinylglycine. R-S-Glutathione + H2O <=> R-S-Cysteinylglycine + L-Glutamate (R03916, EC 2.3.2.2). Catalysed by gamma-glutamyltranspeptidase / glutathione hydrolase: CCG32909.
- R-S-Cysteinylglycine <=> S-Substituted L-cysteine. R-S-Cysteinylglycine + H2O <=> S-Substituted L-cysteine + Glycine (R04951, EC 3.4.11.1, 3.4.11.2, 3.4.11.23, 3.4.13.-). Catalysed by leucyl aminopeptidase: CCG32085; aminopeptidase N: CCG30908; dipeptidase D: CCG31518; PepB aminopeptidase: CCG33971.
- Glutathione disulfide <=> Glutathione. 2 Glutathione + NADP+ <=> Glutathione disulfide + NADPH + H+ (R00115, EC 1.8.1.7). Catalysed by glutathione reductase (NADPH): CCG32838.
- Glutathione <=> 5-Oxoproline + Cys-Gly. Glutathione <=> Cys-Gly + 5-Oxoproline (R11861, EC 4.3.2.7). Catalysed by glutathione-specific gamma-glutamylcyclotransferase: CCG30557.
- Glutathione disulfide <=> Glutathione. Hydrogen peroxide + 2 Glutathione <=> Glutathione disulfide + 2 H2O (R00274, EC 1.11.1.9). Catalysed by glutathione peroxidase: CCG30485.
- L-Fucose <=> L-Fucono-1,5-lactone. L-Fucose + NAD+ <=> L-Fucono-1,5-lactone + NADH + H+ (R08926, EC 1.1.1.122). Catalysed by D-threo-aldose 1-dehydrogenase: CCG31537.
- L-Fucono-1,5-lactone <=> L-Fuconate. L-Fucono-1,5-lactone + H2O <=> L-Fuconate (R10689, EC 3.1.1.120). Catalysed by L-fucono-1,5-lactonase: CCG32945.
- Nitroalkane <=> Nitrite. Ethylnitronate + Oxygen + Reduced FMN <=> Acetaldehyde + Nitrite + FMN + H2O (R00025, EC 1.13.12.16). Catalysed by nitronate monooxygenase: CCG30142.
- Pyridoxal <=> Pyridoxal phosphate. Pyridoxal phosphate + H2O <=> Pyridoxal + Orthophosphate (R00173, EC 3.1.3.74). Catalysed by pyridoxal phosphatase: CCG31103; sugar-phosphatase / pyridoxal phosphatase: CCG32408.
- (R)-Malate <=> Pyruvate. (R)-Malate + NAD+ <=> Pyruvate + CO2 + NADH + H+ (R00215, EC 1.1.1.83). Catalysed by tartrate dehydrogenase/decarboxylase / D-malate dehydrogenase: CCG30727.
- 4-Hydroxy-2-oxoglutarate <=> Glyoxylate. 4-Hydroxy-2-oxoglutarate <=> Pyruvate + Glyoxylate (R00470, EC 4.1.3.42). Catalysed by 2-dehydro-3-deoxyphosphogluconate aldolase / (4S)-4-hydroxy-2-oxoglutarate aldolase: CCG29442.
- L-Asparagine <=> L-Aspartate. ATP + L-Aspartate + Ammonia <=> AMP + Diphosphate + L-Asparagine (R00483, EC 6.3.1.1). Catalysed by aspartate--ammonia ligase: CCG32561.
- L-Asparagine <=> L-Aspartate. L-Asparagine + H2O <=> L-Aspartate + Ammonia (R00485, EC 3.5.1.1). Catalysed by L-asparaginase: CCG29595; L-asparaginase / beta-aspartyl-peptidase: Isoaspartyl (CCG31019).
- L-Asparagine <=> L-Aspartate. ATP + L-Aspartate + L-Glutamine + H2O <=> AMP + Diphosphate + L-Asparagine + L-Glutamate (R00578, EC 6.3.5.4). Catalysed by asparagine synthase (glutamine-hydrolysing): CCG31176.
- ITP <=> IDP. ITP + H2O <=> IDP + Orthophosphate (R00719, EC 3.6.1.73). Catalysed by inosine/xanthosine triphosphatase: CCG31863.
- ITP <=> IMP. ITP + H2O <=> IMP + Diphosphate (R00720, EC 3.6.1.66). Catalysed by XTP/dITP diphosphohydrolase: CCG33350; nucleoside triphosphate diphosphatase: CCG33600.
- ITP <=> IDP. ATP + IDP <=> ADP + ITP (R00722, EC 2.7.4.6). Catalysed by nucleoside-diphosphate kinase: CCG33976.
- Ethanol <=> Acetaldehyde. Ethanol + NADP+ <=> Acetaldehyde + NADPH + H+ (R00746, EC 1.1.1.2). Catalysed by alcohol/geraniol dehydrogenase (NADP+): CCG32062; alcohol dehydrogenase (NADP+): CCG32675.
- Ethanol <=> Acetaldehyde. Ethanol + NAD+ <=> Acetaldehyde + NADH + H+ (R00754, EC 1.1.1.1). Catalysed by S-(hydroxymethyl)glutathione dehydrogenase / alcohol dehydrogenase: CCG29816; acetaldehyde dehydrogenase / alcohol dehydrogenase: Alcohol dehydrogenase (EC 1.1.1.1); alcohol dehydrogenase, propanol-preferring: CCG29931; alcohol dehydrogenase: CCG32511, CCG32769.
- Maltose 6'-phosphate <=> D-Glucose 6-phosphate. H2O + Maltose 6'-phosphate <=> D-Glucose + D-Glucose 6-phosphate (R00838, EC 3.2.1.122). Catalysed by maltose-6'-phosphate glucosidase: CCG32619.
- Mannitol <=> D-Fructose. Mannitol + NAD+ <=> D-Fructose + NADH + H+ (R00868, EC 1.1.1.11). Catalysed by D-arabinitol 4-dehydrogenase: CCG29152.
- D-Ribose <=> D-Ribose 5-phosphate. ATP + D-Ribose <=> ADP + D-Ribose 5-phosphate (R01051, EC 2.7.1.15). Catalysed by ribokinase: CCG32516, CCG32553.
- ADP-ribose <=> D-Ribose 5-phosphate. ADP-ribose + H2O <=> AMP + D-Ribose 5-phosphate (R01054, EC 3.6.1.13, 3.6.1.-). Catalysed by ADP-ribose diphosphatase: CCG32671, CCG33270; ADP compounds hydrolase: CCG32957.
- Histamine <=> L-Histidine. L-Histidine <=> Histamine + CO2 (R01167, EC 4.1.1.22). Catalysed by histidine decarboxylase: CCG33472.
- Butanal <=> Butanoyl-CoA. Butanal + CoA + NAD+ <=> Butanoyl-CoA + NADH + H+ (R01172, EC 1.2.1.10). Catalysed by acetaldehyde dehydrogenase (acetylating): CCG31973; acetaldehyde dehydrogenase / alcohol dehydrogenase: Alcohol dehydrogenase (EC 1.1.1.1).
- 2-Oxosuccinamate <=> Oxaloacetate. 2-Oxosuccinamate + H2O <=> Oxaloacetate + Ammonia (R00348, EC 3.5.1.3). Catalysed by omega-amidase: CCG31605.
- Phenyllactate <=> Phenylpyruvate. Phenyllactate + NAD+ <=> Phenylpyruvate + NADH + H+ (R01370, EC 1.1.1.237). Catalysed by hydroxycarboxylate dehydrogenase B: CCG30404.
- Phenyllactate <=> Phenylpyruvate. Phenyllactate + NADP+ <=> Phenylpyruvate + NADPH + H+ (R01371, EC 1.1.1.237). Catalysed by hydroxycarboxylate dehydrogenase B: CCG30404.
- Acyl-[acyl-carrier protein] <=> trans-2,3-Dehydroacyl-[acyl-carrier protein]. Acyl-[acyl-carrier protein] + NADP+ <=> trans-2,3-Dehydroacyl-[acyl-carrier protein] + NADPH + H+ (R01404, EC 1.3.1.10). Catalysed by enoyl-[acyl-carrier protein] reductase I: CCG29682.
- 5-Methylcytosine <=> Thymine. 5-Methylcytosine + H2O <=> Thymine + Ammonia (R01411, EC 3.5.4.1). Catalysed by cytosine/creatinine deaminase: CCG32973.
- 1,4-beta-D-Xylan <=> D-Xylose. D-Xylose + 1,4-beta-D-Xylan <=> 1,4-beta-D-Xylan + H2O (R01433, EC 3.2.1.37). Catalysed by xylan 1,4-beta-xylosidase: CCG29738.
- D-Xylose <=> D-Xylulose (R01432, EC 5.3.1.5). Catalysed by xylose isomerase: CCG32778.
- Cob(I)alamin <=> Cobamide coenzyme. ATP + Cob(I)alamin <=> Triphosphate + Cobamide coenzyme (R01492, EC 2.5.1.17). Catalysed by cob(I)alamin adenosyltransferase: CCG29662.
- Deoxycytidine <=> dCMP. dCMP + H2O <=> Deoxycytidine + Orthophosphate (R01664, EC 3.1.3.5, 3.1.3.89, 3.1.3.-). Catalysed by 5'-nucleotidase: CCG31175; 5'/3'-nucleotidase: CCG30099, CCG33621; 5'-nucleotidase: CCG33793; 5'-deoxynucleotidase: CCG28931; pyrimidine 5'-nucleotidase: CCG31882; 5'-nucleotidase / UDP-sugar diphosphatase: UDP-sugar.
- Pyridoxal <=> Pyridoxine. Pyridoxine + NADP+ <=> Pyridoxal + NADPH + H+ (R01708, EC 1.1.1.65). Catalysed by pyridoxine 4-dehydrogenase: CCG33534.
- Pyridoxal <=> Pyridoxamine. Pyridoxamine + H2O + Oxygen <=> Pyridoxal + Ammonia + Hydrogen peroxide (R01710, EC 1.4.3.5). Catalysed by pyridoxamine 5'-phosphate oxidase: CCG30313.
- Pyridoxal <=> Pyridoxine. Pyridoxine + Oxygen <=> Pyridoxal + Hydrogen peroxide (R01711, EC 1.4.3.5). Catalysed by pyridoxamine 5'-phosphate oxidase: CCG30313.
- (R)-S-Lactoylglutathione <=> (R)-Lactate. (R)-S-Lactoylglutathione + H2O <=> Glutathione + (R)-Lactate (R01736, EC 3.1.2.6). Catalysed by hydroxyacylglutathione hydrolase: CCG30914, CCG31611.
- 2-Keto-D-gluconic acid <=> D-Gluconic acid. D-Gluconic acid + NADP+ <=> 2-Keto-D-gluconic acid + NADPH + H+ (R01739, EC 1.1.1.215). Catalysed by glyoxylate/hydroxypyruvate/2-ketogluconate reductase: CCG32790.
- 2-Keto-D-gluconic acid <=> D-Gluconic acid. D-Gluconic acid + FAD <=> 2-Keto-D-gluconic acid + FADH2 (R01741, EC 1.1.99.3). Catalysed by gluconate 2-dehydrogenase alpha chain: CCG30396; gluconate 2-dehydrogenase gamma chain: CCG30397; gluconate 2-dehydrogenase (acceptor) , cytochrome c subunit: CCG30395.
- O-Acetyl-L-homoserine <=> L-Homoserine. Acetyl-CoA + L-Homoserine <=> CoA + O-Acetyl-L-homoserine (R01776, EC 2.3.1.31). Catalysed by homoserine O-succinyltransferase/O-acetyltransferase: CCG32348.
- Quinate <=> 3-Dehydroquinate. Quinate + PQQ <=> PQQH2 + 3-Dehydroquinate (R01873, EC 1.1.5.8). Catalysed by quinate dehydrogenase (quinone): CCG29819, CCG30380.
- Glutathionylspermidine <=> Spermidine + Glutathione. ATP + Glutathione + Spermidine <=> ADP + Orthophosphate + Glutathionylspermidine (R01917, EC 6.3.1.8). Catalysed by glutathionylspermidine amidase/synthetase: CCG33297.
- Glutathionylspermidine <=> Spermidine + Glutathione. Glutathionylspermidine + H2O <=> Glutathione + Spermidine (R01918, EC 3.5.1.78). Catalysed by glutathionylspermidine amidase/synthetase: CCG33297.
- O-Acetyl-L-homoserine <=> L-Homocysteine. O-Acetyl-L-homoserine + Thiosulfate + Thioredoxin + H+ <=> L-Homocysteine + Sulfite + Thioredoxin disulfide + Acetate (R02026). Catalysed by cystathionine gamma-synthase: CCG32486.
- Mannitol <=> D-Mannitol 1-phosphate. D-Mannitol 1-phosphate + H2O <=> Mannitol + Orthophosphate (R02167, EC 3.1.3.22). Catalysed by mannitol-1-/sugar-/sorbitol-6-phosphatase: CCG28929; mannitol-1-/sugar-/sorbitol-6-/2-deoxyglucose-6-phosphatase: CCG29636.
- D-Mannitol 1-phosphate <=> D-Fructose 6-phosphate. D-Mannitol 1-phosphate + NAD+ <=> D-Fructose 6-phosphate + NADH + H+ (R00758, EC 1.1.1.17). Catalysed by mannitol-1-phosphate 5-dehydrogenase: CCG32761.
- (S)-Lactaldehyde <=> Methylglyoxal. (S)-Lactaldehyde + NAD+ <=> Methylglyoxal + NADH + H+ (R10715, EC 1.1.1.6). Catalysed by glycerol dehydrogenase: CCG32481, CCG33223.
- Arachidonate <=> Phosphatidylcholine. Phosphatidylcholine + H2O <=> 1-Acyl-sn-glycero-3-phosphocholine + Arachidonate (R01317, EC 3.1.1.4). Catalysed by phospholipase A1/A2: Phospholipase.
- Nicotinamide-beta-riboside <=> Nicotinamide. Nicotinamide-beta-riboside + Orthophosphate <=> Nicotinamide + alpha-D-Ribose 1-phosphate (R02294, EC 2.4.2.1). Catalysed by purine-nucleoside phosphorylase: CCG31872.
- Nicotinamide-beta-riboside <=> Nicotinamide D-ribonucleotide. Nicotinamide D-ribonucleotide + H2O <=> Nicotinamide-beta-riboside + Orthophosphate (R02323, EC 3.1.3.5). Catalysed by 5'-nucleotidase: CCG31175; 5'/3'-nucleotidase: CCG30099, CCG33621; 5'-nucleotidase / UDP-sugar diphosphatase: UDP-sugar.
- Nicotinamide D-ribonucleotide <=> NAD+. NAD+ + H2O <=> AMP + Nicotinamide D-ribonucleotide (R00103, EC 3.6.1.22, 3.6.1.9). Catalysed by NAD+ diphosphatase: CCG32361; nucleoside triphosphate diphosphatase: CCG33600.
- Nicotinamide D-ribonucleotide <=> NAD+. ATP + Nicotinamide D-ribonucleotide <=> Diphosphate + NAD+ (R00137, EC 2.7.7.1, 2.7.7.18). Catalysed by nicotinate-nucleotide adenylyltransferase: CCG31195; HTH-type transcriptional regulator, transcriptional repressor of NAD biosynthesis genes: CCG31867.
- Nicotinamide D-ribonucleotide <=> Nicotinate D-ribonucleotide. Nicotinamide D-ribonucleotide + H2O <=> Nicotinate D-ribonucleotide + Ammonia (R02322, EC 3.5.1.42). Catalysed by nicotinamide-nucleotide amidase: C-terminal (CCG33689).
- Nicotinamide-beta-riboside <=> Nicotinamide D-ribonucleotide. ATP + Nicotinamide-beta-riboside <=> ADP + Nicotinamide D-ribonucleotide (R02324, EC 2.7.1.22). Catalysed by HTH-type transcriptional regulator, transcriptional repressor of NAD biosynthesis genes: CCG31867.
- L-Rhamnose <=> L-Rhamnulose (R02437, EC 5.3.1.14). Catalysed by L-rhamnose isomerase: CCG32509.
- L-Rhamnulose <=> L-Rhamnulose 1-phosphate. ATP + L-Rhamnulose <=> ADP + L-Rhamnulose 1-phosphate (R03014, EC 2.7.1.5). Catalysed by rhamnulokinase: CCG32508.
- L-Rhamnulose 1-phosphate <=> Glycerone phosphate. L-Rhamnulose 1-phosphate <=> Glycerone phosphate + (S)-Lactaldehyde (R02263, EC 4.1.2.19). Catalysed by rhamnulose-1-phosphate aldolase: CCG32510.
- 2,4-Diketo-3-deoxy-L-fuconate <=> (S)-Lactate. 2,4-Diketo-3-deoxy-L-fuconate + H2O <=> (S)-Lactate + Pyruvate (R10691, EC 3.7.1.26). Catalysed by 2,4-didehydro-3-deoxy-L-rhamnonate hydrolase: CCG32943.
- Deoxycytidine <=> Deoxyuridine. Deoxycytidine + H2O <=> Deoxyuridine + Ammonia (R02485, EC 3.5.4.5). Catalysed by cytidine deaminase: CCG29093.
- Deoxyuridine <=> dUMP. ATP + Deoxyuridine <=> ADP + dUMP (R02099, EC 2.7.1.21). Catalysed by thymidine kinase: CCG30529.
- Deoxyuridine <=> dUMP. dUMP + H2O <=> Deoxyuridine + Orthophosphate (R02102, EC 3.1.3.5, 3.1.3.89, 3.1.3.-). Catalysed by 5'-nucleotidase: CCG31175; 5'/3'-nucleotidase: CCG30099, CCG33621; 5'-nucleotidase: CCG33793; 5'-deoxynucleotidase: CCG28931; pyrimidine 5'-nucleotidase: CCG31882; 5'-nucleotidase / UDP-sugar diphosphatase: UDP-sugar.
- Deoxyuridine <=> Uracil. Deoxyuridine + Orthophosphate <=> Uracil + 2-Deoxy-D-ribose 1-phosphate (R02484, EC 2.4.2.3, 2.4.2.4, 2.4.2.1). Catalysed by uridine phosphorylase: CCG32403; thymidine phosphorylase: CCG31874; purine-nucleoside phosphorylase: CCG31872.
- (R)-S-Lactoylglutathione <=> Methylglyoxal. (R)-S-Lactoylglutathione <=> Glutathione + Methylglyoxal (R02530, EC 4.4.1.5). Catalysed by lactoylglutathione lyase: CCG30327, CCG30372.
- Mannitol <=> D-Mannitol 1-phosphate. Protein N(pi)-phospho-L-histidine + Mannitol <=> Protein histidine + D-Mannitol 1-phosphate (R02704, EC 2.7.1.197). Catalysed by mannitol PTS system EIICBA or EIICB component: CCG32762.
- beta-D-Fructose 6-phosphate <=> alpha-D-Glucose 6-phosphate. alpha-D-Glucose 6-phosphate <=> beta-D-Fructose 6-phosphate (R02740, EC 5.3.1.9). Catalysed by glucose-6-phosphate isomerase: CCG32327.
- 2-Deoxy-D-ribose 1-phosphate <=> 2-Deoxy-D-ribose 5-phosphate (R02749, EC 5.4.2.7). Catalysed by phosphopentomutase: CCG31873.
- 2-Deoxy-D-ribose 5-phosphate <=> D-Glyceraldehyde 3-phosphate. 2-Deoxy-D-ribose 5-phosphate <=> D-Glyceraldehyde 3-phosphate + Acetaldehyde (R01066, EC 4.1.2.4). Catalysed by deoxyribose-phosphate aldolase: CCG31875.
- 2-Deoxy-D-ribose 5-phosphate <=> Deoxyribose. 2-Deoxy-D-ribose 5-phosphate + ADP <=> Deoxyribose + ATP (R02750, EC 2.7.1.15). Catalysed by ribokinase: CCG32516, CCG32553.
- 3-Oxoacyl-[acyl-carrier protein] <=> (3R)-3-Hydroxyacyl-[acyl-carrier protein]. (3R)-3-Hydroxyacyl-[acyl-carrier protein] + NADP+ <=> 3-Oxoacyl-[acyl-carrier protein] + NADPH + H+ (R02767, EC 1.1.1.100). Catalysed by 3-oxoacyl-[acyl-carrier protein] reductase: CCG29935, CCG30648, CCG31232, CCG31452, CCG32867, CCG33520.
- (3R)-3-Hydroxyacyl-[acyl-carrier protein] <=> trans-2,3-Dehydroacyl-[acyl-carrier protein]. (3R)-3-Hydroxyacyl-[acyl-carrier protein] <=> trans-2,3-Dehydroacyl-[acyl-carrier protein] + H2O (R10208, EC 4.2.1.59). Catalysed by 3-hydroxyacyl-[acyl-carrier protein] dehydratase / trans-2-decenoyl-[acyl-carrier protein] isomerase: CCG30893; 3-hydroxyacyl-[acyl-carrier-protein] dehydratase: CCG31640.
- UDP-N-acetylmuramoyl-L-alanine <=> UDP-N-acetylmuramoyl-L-alanyl-D-glutamate. ATP + UDP-N-acetylmuramoyl-L-alanine + D-Glutamate <=> ADP + Orthophosphate + UDP-N-acetylmuramoyl-L-alanyl-D-glutamate (R02783, EC 6.3.2.9). Catalysed by UDP-N-acetylmuramoylalanine--D-glutamate ligase: CCG31736.
- UDP-N-acetylmuramoyl-L-alanyl-gamma-D-glutamyl-L-lysine <=> UDPMurNAc(oyl-L-Ala-D-gamma-Glu-L-Lys-D-Ala-D-Ala). ATP + UDP-N-acetylmuramoyl-L-alanyl-gamma-D-glutamyl-L-lysine + D-Alanyl-D-alanine <=> ADP + Orthophosphate + UDPMurNAc(oyl-L-Ala-D-gamma-Glu-L-Lys-D-Ala-D-Ala) (R04573, EC 6.3.2.10). Catalysed by UDP-N-acetylmuramoyl-tripeptide--D-alanyl-D-alanine ligase: CCG31738.
- UDPMurNAc(oyl-L-Ala-D-gamma-Glu-L-Lys-D-Ala-D-Ala) <=> MurAc(oyl-L-Ala-D-gamma-Glu-L-Lys-D-Ala-D-Ala)-diphospho-undecaprenol. UDPMurNAc(oyl-L-Ala-D-gamma-Glu-L-Lys-D-Ala-D-Ala) + di-trans,poly-cis-Undecaprenyl phosphate <=> UMP + MurAc(oyl-L-Ala-D-gamma-Glu-L-Lys-D-Ala-D-Ala)-diphospho-undecaprenol (R05629, EC 2.7.8.13). Catalysed by phospho-N-acetylmuramoyl-pentapeptide-transferase: CCG31737.
- MurAc(oyl-L-Ala-D-gamma-Glu-L-Lys-D-Ala-D-Ala)-diphospho-undecaprenol <=> Undecaprenyl-diphospho-N-acetylmuramoyl-(N-acetylglucosamine)-L-alanyl-gamma-D-glutamyl-L-lysyl-D-alanyl-D-alanine. MurAc(oyl-L-Ala-D-gamma-Glu-L-Lys-D-Ala-D-Ala)-diphospho-undecaprenol + UDP-N-acetyl-alpha-D-glucosamine <=> Undecaprenyl-diphospho-N-acetylmuramoyl-(N-acetylglucosamine)-L-alanyl-gamma-D-glutamyl-L-lysyl-D-alanyl-D-alanine + UDP (R05662, EC 2.4.1.227). Catalysed by UDP-N-acetylglucosamine--N-acetylmuramyl-(pentapeptide) pyrophosphoryl-undecaprenol N-acetylglucosamine transferase: CCG31734.
- XTP <=> Xanthosine 5'-phosphate. XTP + H2O <=> Xanthosine 5'-phosphate + Diphosphate (R02720, EC 3.6.1.66). Catalysed by XTP/dITP diphosphohydrolase: CCG33350.
- Pantetheine <=> Pantetheine 4'-phosphate. ATP + Pantetheine <=> ADP + Pantetheine 4'-phosphate (R02971, EC 2.7.1.33). Catalysed by type I pantothenate kinase: CCG32382.
- UDP-N-acetylmuramoyl-L-alanine <=> UDP-N-acetylmuramate. ATP + UDP-N-acetylmuramate + L-Alanine <=> ADP + Orthophosphate + UDP-N-acetylmuramoyl-L-alanine (R03193, EC 6.3.2.8). Catalysed by UDP-N-acetylmuramate--alanine ligase: CCG31732.
- O-Acetyl-L-homoserine <=> L-Cystathionine. O-Acetyl-L-homoserine + L-Cysteine <=> L-Cystathionine + Acetate (R03217, EC 2.5.1.48). Catalysed by cystathionine gamma-synthase: CCG32486.
- 3-Hydroxyphenylacetate <=> 3,4-Dihydroxyphenylacetate. 3-Hydroxyphenylacetate + Oxygen + NADH + H+ <=> 3,4-Dihydroxyphenylacetate + NAD+ + H2O (R03299, EC 1.14.14.9). Catalysed by 4-hydroxyphenylacetate 3-monooxygenase: CCG31932; flavin reductase (NADH): CCG31933.
- 2-Carboxy-2,5-dihydro-5-oxofuran-2-acetate <=> 3-Carboxy-cis,cis-muconate (R03307, EC 5.5.1.2). Catalysed by 3-carboxy-cis,cis-muconate cycloisomerase: CCG30255.
- 3-Carboxy-cis,cis-muconate <=> 3,4-Dihydroxybenzoate. 3,4-Dihydroxybenzoate + Oxygen <=> 3-Carboxy-cis,cis-muconate (R01631, EC 1.13.11.3). Catalysed by protocatechuate 3,4-dioxygenase, alpha subunit: CCG29822; protocatechuate 3,4-dioxygenase, beta subunit: CCG29823.
- (R)-3-(4-Hydroxyphenyl)lactate <=> 3-(4-Hydroxyphenyl)pyruvate. (R)-3-(4-Hydroxyphenyl)lactate + NAD+ <=> 3-(4-Hydroxyphenyl)pyruvate + NADH + H+ (R03337, EC 1.1.1.237). Catalysed by hydroxycarboxylate dehydrogenase B: CCG30404.

The pathway described above: Metabolic pathways - Klebsiella aerogenes EA1509E
KEGG pathway ear01100
